Pathway: Galactose metabolism - Microcystis sp. BLCC-F210
KEGG pathway mibl00052
Organism: Microcystis sp. BLCC-F210 (Prokaryotes > Bacteria > Cyanobacteriota > Microcystis)
Genes are placed on KEGG's reference pathway by orthology. The organism may not use every step.
Only part of this genome's gene assignments is listed here.
Class: Metabolism > Carbohydrate metabolism

[Reactions]
  UDP-alpha-D-galactose <=> UDP-glucose. UDP-glucose <=> UDP-alpha-D-galactose (R00291, EC 5.1.3.2). Catalysed by UDP-glucose 4-epimerase: galE (ACE3JL_18960).
  D-Tagatose 6-phosphate <=> D-Tagatose 1,6-bisphosphate. D-Tagatose 6-phosphate + ATP <=> D-Tagatose 1,6-bisphosphate + ADP (R03236, EC 2.7.1.11). Catalysed by ATP-dependent phosphofructokinase / diphosphate-dependent phosphofructokinase: ACE3JL_03155.
  alpha-D-Glucose <=> alpha-D-Glucose 6-phosphate. ATP + alpha-D-Glucose <=> ADP + alpha-D-Glucose 6-phosphate (R01786, EC 2.7.1.2). Catalysed by glucokinase: ACE3JL_00250.
